Path2Models BMID000000142812: Pentose and glucuronate interconversions
Organism: Chlamydia trachomatis E/SotonE4
1 reaction and 2 genes.
The model assigns no subsystems; reactions are grouped by the KEGG pathway of their KEGG reaction, so a group may be only a fragment of its pathway. Arrows are two-way because the pipeline did not curate directions.

reaction | equation | compartment | EC | gene rule | PMID
MNXR4653_i: D-Ribulose-5-phosphate 3-epimerase | D-xylulose 5-phosphate(2-) <=> D-ribulose 5-phosphate(2-) | intracellular | 5.1.3.1 | SOTONE4_00123 or MetaCyc_GJU4_125_MONOMER | -